Organism: Homo sapiens
Category: Metabolic

Summary:
A triglyceride (TG, triacylglycerol, TAG, or triacylglyceride) is an ester derived from glycerol and three fatty acids. Triglycerides are the main constituents of body fat in humans and other animals, as well as vegetable fat. They are also present in the blood to enable the bidirectional transference of adipose fat and blood glucose from the liver, and are a major component of human skin oils. (Wikipedia) De novo biosynthesis of triglycerides is also known as the phosphatidic acid pathway, and it is mainly associated with the liver and adipose tissue. All membrane-localized enzymes are coloured dark green in the image. First, dihydroxyacetone phosphate (or glycerone phosphate) from glycolysis is used by the cytosolic enzyme glycerol-3-phosphate dehydrogenase [NAD(+)] to synthesize sn-glycerol 3-phosphate. Second, the mitochondrial outer membrane enzyme glycerol-3-phosphate acyltransferase esterifies an acyl-group to the sn-1 position of sn-glycerol 3-phosphate to form 1-acyl-sn-glycerol 3-phosphate (lysophosphatidic acid or LPA). The next three steps are localized to the endoplasmic reticulum membrane. The enzyme 1-acyl-sn-glycerol-3-phosphate acyltransferase converts LPA into phosphatidic acid (1,2-diacyl-sn-glycerol 3-phosphate) by esterifying an acyl-group to the sn-2 position of the glycerol backbone. Next, magnesium-dependent phosphatidate phosphatase catalyzes the conversion of phosphatidic acid into diacylglycerol. Last, the enzyme diacylglycerol O-acyltransferase synthesizes triacylglycerol from diacylglycerol and a fatty acyl-CoA.

Steps:
1. NADH + Dihydroxyacetone phosphate + Hydrogen Ion => NAD + Glycerol 3-phosphate; enzyme: Glycerol-3-phosphate dehydrogenase [NAD(+)], cytoplasmic (GPD1)
2. Palmityl-CoA + Glycerol 3-phosphate => Coenzyme A + LPA(16:0/0:0); enzyme: Glycerol-3-phosphate acyltransferase 1, mitochondrial (GPAM)
3. LPA(16:0/0:0) + cis-Vaccenoyl-CoA => Coenzyme A + PA(16:0/18:1(11Z)); enzyme: 1-acyl-sn-glycerol-3-phosphate acyltransferase alpha (AGPAT1)
4. Water + PA(16:0/18:1(11Z)) => DG(16:0/18:1(11Z)/0:0) + Phosphate; enzyme: Phosphatidate phosphatase LPIN1 (LPIN1)
5. Tetracosanoyl-CoA + DG(16:0/18:1(11Z)/0:0) => Coenzyme A + TG(16:0/18:1(11Z)/24:0); enzyme: Diacylglycerol O-acyltransferase 1 (DGAT1)

Linked pathways:
Glycolysis via Dihydroxyacetone phosphate

Proteins:
Glycerol-3-phosphate acyltransferase 1, mitochondrial (GPAM, Q9HCL2); Glycerol-3-phosphate dehydrogenase [NAD(+)], cytoplasmic (GPD1, P21695); 1-acyl-sn-glycerol-3-phosphate acyltransferase alpha (AGPAT1, Q99943); Diacylglycerol O-acyltransferase 1 (DGAT1, O75907); Phosphatidate phosphatase LPIN1 (LPIN1, Q14693)

Metabolites:
Coenzyme A; DG(16:0/18:1(11Z)/0:0); Dihydroxyacetone phosphate; Glycerol 3-phosphate; Hydrogen Ion; LPA(16:0/0:0); NAD; NADH; PA(16:0/18:1(11Z)); Palmityl-CoA; Phosphate; TG(16:0/18:1(11Z)/24:0); Tetracosanoyl-CoA; Water; cis-Vaccenoyl-CoA

References:
PMID 18238778, PMID 21873652, PMID 16214399, PMID 8944226, PMID 24549054, PMID 7772607, PMID 14702039, PMID 17974005

Pathway: De Novo Triacylglycerol Biosynthesis TG(16:0/18:1(11Z)/24:0) (SMP0017811, PW018686)